Organism: Rattus norvegicus
Category: Metabolite Pathway / Metabolic
Propagated by homology from SMP00151

Description
Phosphatidylethanolamines (PE) are a class of phospholipids that incorporate a phosphoric acid headgroup into a diacylglycerol backbone. They are the second most abundant phospholipid in eukaryotic cell membranes, and contrary to phosphatidylcholine, it is concentrated with phosphatidylserine in the cell membrane's inner leaflet. In the visualization, all enzymes that are dark green in colour are membrane-localized. The first pathway synthesizes phosphatidylethanolamine from ethanolamine via the Kennedy pathway. First, the cytosol-localized enzyme choline/ethanolamine kinase catalyzes the conversion of choline into phosphocholine. Second, choline-phosphate cytidylyltransferase, localized to the endoplasmic reticulum membrane, catalyzes the conversion of phosphocholine to CDP-choline. Last, choline/ethanolaminephosphotransferase catalyzes phosphatidylcholine biosynthesis from CDP-choline. It requires either magnesium or manganese ions as cofactors. Phosphatidylethanolamine is also synthesized from phosphatidylserine at the mitochondrial inner membrane by phosphatidylserine decarboxylase. Phosphatidylserine, itself, is synthesized using a base-exchange reaction with phosphatidylcholine. This reaction is catalyzed by phosphatidylserine synthase which is located in the endoplasmic reticulum membrane.

Steps
1. PC(16:0/22:2(13Z,16Z)) + L-Serine => PS(16:0/22:2(13Z,16Z)) + Choline; enzyme: Phosphatidylserine synthase 1 (Ptdss1); EC 2.7.8.-
2. Transport: PS(16:0/22:2(13Z,16Z)) [Endoplasmic Reticulum Membrane] => PS(16:0/22:2(13Z,16Z)) [Mitochondrial Inner Membrane]
3. PS(16:0/22:2(13Z,16Z)) => PE(16:0/22:2(13Z,16Z)) + Carbon dioxide; enzyme: Phosphatidylserine decarboxylase proenzyme, mitochondrial (Pisd)
4. Transport: PE(16:0/22:2(13Z,16Z)) [Endoplasmic Reticulum Membrane] => PE(16:0/22:2(13Z,16Z)) [Mitochondrial Inner Membrane]
5. Ethanolamine + Adenosine triphosphate => Adenosine diphosphate + Hydrogen Ion + O-Phosphoethanolamine; enzyme: Choline/ethanolamine kinase (Chka); EC 2.7.1.82
6. Cytidine triphosphate + O-Phosphoethanolamine => CDP-Ethanolamine + Pyrophosphate; enzyme: Ethanolamine-phosphate cytidylyltransferase (Pcyt2); EC 2.7.7.14
7. DG(16:0/22:2(13Z,16Z)/0:0) + CDP-Ethanolamine => Cytidine monophosphate + PE(16:0/22:2(13Z,16Z)); enzyme: Cholinephosphotransferase 1 (Chpt1)

Linked pathways
Phosphatidylcholine Biosynthesis via PC(16:0/22:2(13Z,16Z))

Proteins
Phosphatidylserine decarboxylase proenzyme, mitochondrial (Pisd, D3ZAW2); Phosphatidylserine synthase 1 (Ptdss1, Q5PQL5); Ethanolamine-phosphate cytidylyltransferase (Pcyt2, O88637); Choline kinase alpha (Chka, Q01134); Cholinephosphotransferase 1 (Chpt1, Q66H21)

Metabolites
Adenosine diphosphate; Adenosine triphosphate; CDP-Ethanolamine; Carbon dioxide; Choline; Cytidine monophosphate; Cytidine triphosphate; DG(16:0/22:2(13Z,16Z)/0:0); Ethanolamine; Hydrogen Ion; L-Serine; O-Phosphoethanolamine; PC(16:0/22:2(13Z,16Z)); PE(16:0/22:2(13Z,16Z)); PS(16:0/22:2(13Z,16Z)); Pyrophosphate

References
PMID 15057822, PMID 15632090, PMID 22673903, PMID 15489334, PMID 6862014, PMID 2618245

Pathway: Phosphatidylethanolamine Biosynthesis PE(16:0/22:2(13Z,16Z)) (SMP0087583, PW088602)